Paracoccus_denitrificans_strain_DSM_413_SEED_model (Riemer1818/cattlelyst_models_2021): Selenocompound metabolism
Organism: Paracoccus denitrificans
3 reactions and 4 genes.
The model file names no subsystems; reactions are grouped by the subsystem or pathway that their identifiers have in BiGG, VMH, KEGG or MetaCyc, so a group may be only a fragment of its pathway.

reaction | equation | compartment | EC | gene rule | PMID
rxn03373_c0: ATP selenate adenylyltransferase | ATP + Selenate ⇌ PPi + H+ + Adenylylselenate | cytosol_0 | 2.7.7.4 | fig|266.10.peg.32 or fig|266.10.peg.190 | -
rxn02569_c0: ATP:selenide, water phosphotransferase | H2O + ATP + Selenide ⇌ Phosphate + AMP + 2 H+ + Selenophosphate | cytosol_0 | 2.7.9.3 | fig|266.10.peg.2485 | -
rxn09244_c0: selenophosphate L seryl tRNASec selenium transferase | H+ + Selenophosphate + L-Seryl-tRNA(Sec) ⇌ Phosphate + L-Selenocysteinyl-tRNA(Sec) | cytosol_0 | 2.9.1.1 | fig|266.10.peg.433 | -